One subsystem of NT5075 (franciscozorrilla/melanie_screen_GEMs), a genome-scale metabolic model of an organism or community that the file does not name: 127 reactions and 42 genes.
The model file names no subsystems; reactions are grouped by the subsystem or pathway that their identifiers have in BiGG, VMH, KEGG or MetaCyc, so a group may be only a fragment of its pathway.

- Acetoacetyl-ACP + H+ + Nicotinamide adenine dinucleotide phosphate - reduced ⇌ (3R)-3-Hydroxyacyl-[acyl-carrier protein] + Nicotinamide adenine dinucleotide phosphate in the cytosol. 3-oxoacyl-[acyl-carrier-protein] reductase (n-C4:0) (EC 1.1.1.100), encoded by NC_012778_1_1618 or NC_012778_1_334 or NC_012778_1_650.
- (3R)-3-Hydroxyacyl-[acyl-carrier protein] → But-2-enoyl-[acyl-carrier protein] + H2O in the cytosol. 3-hydroxyacyl-[acyl-carrier-protein] dehydratase (n-C4:0) (EC 4.2.1.58), encoded by NC_012778_1_1616 or NC_012780_1_250.
- But-2-enoyl-[acyl-carrier protein] + H+ + Nicotinamide adenine dinucleotide - reduced → Butyryl-ACP (n-C4:0ACP) + Nicotinamide adenine dinucleotide in the cytosol. Enoyl-[acyl-carrier-protein] reductase (NADH) (n-C4:0) (EC 2.3.1.-), encoded by NC_012778_1_1620.
- Butyryl-ACP (n-C4:0ACP) + H+ + Malonyl-[acyl-carrier protein] → 3-Oxohexanoyl-[acyl-carrier protein] + Acyl carrier protein + CO2 in the cytosol. 3-oxoacyl-[acyl-carrier-protein] synthase (n-C6:0) (EC 2.3.1.86), encoded by NC_012778_1_1617 or NC_012778_1_1621.
- 3-Oxohexanoyl-[acyl-carrier protein] + H+ + Nicotinamide adenine dinucleotide phosphate - reduced ⇌ (R)-3-Hydroxyhexanoyl-[acyl-carrier protein] + Nicotinamide adenine dinucleotide phosphate in the cytosol. 3-oxoacyl-[acyl-carrier-protein] reductase (n-C6:0) (EC 2.3.1.86), encoded by NC_012778_1_1618 or NC_012778_1_334 or NC_012778_1_650.
- (R)-3-Hydroxyhexanoyl-[acyl-carrier protein] → H2O + Trans-Hex-2-enoyl-[acyl-carrier protein] in the cytosol. 3-hydroxyacyl-[acyl-carrier-protein] dehydratase (n-C6:0) (EC 4.2.1.59), encoded by NC_012778_1_1616 or NC_012780_1_250.
- H+ + Nicotinamide adenine dinucleotide - reduced + Trans-Hex-2-enoyl-[acyl-carrier protein] → Hexanoyl-ACP (n-C6:0ACP) + Nicotinamide adenine dinucleotide in the cytosol. Enoyl-[acyl-carrier-protein] reductase (NADH) (n-C6:0) (EC 2.3.1.-), encoded by NC_012778_1_1620.
- H+ + Hexanoyl-ACP (n-C6:0ACP) + Malonyl-[acyl-carrier protein] → 3-Oxooctanoyl-[acyl-carrier protein] + Acyl carrier protein + CO2 in the cytosol. 3-oxoacyl-[acyl-carrier-protein] synthase (n-C8:0) (EC 2.3.1.86), encoded by NC_012778_1_1617 or NC_012778_1_1621.
- 3-Oxooctanoyl-[acyl-carrier protein] + H+ + Nicotinamide adenine dinucleotide phosphate - reduced ⇌ (R)-3-Hydroxyoctanoyl-[acyl-carrier protein] + Nicotinamide adenine dinucleotide phosphate in the cytosol. 3-oxoacyl-[acyl-carrier-protein] reductase (n-C8:0) (EC 2.3.1.86), encoded by NC_012778_1_1618 or NC_012778_1_334 or NC_012778_1_650.
- (R)-3-Hydroxyoctanoyl-[acyl-carrier protein] → H2O + Trans-Oct-2-enoyl-[acyl-carrier protein] in the cytosol. 3-hydroxyacyl-[acyl-carrier-protein] dehydratase (n-C8:0) (EC 4.2.1.59), encoded by NC_012778_1_1616 or NC_012780_1_250.
- H+ + Nicotinamide adenine dinucleotide - reduced + Trans-Oct-2-enoyl-[acyl-carrier protein] → Nicotinamide adenine dinucleotide + Octanoyl-ACP (n-C8:0ACP) in the cytosol. Enoyl-[acyl-carrier-protein] reductase (NADH) (n-C8:0) (EC 2.3.1.-), encoded by NC_012778_1_1620.
- H+ + Malonyl-[acyl-carrier protein] + Octanoyl-ACP (n-C8:0ACP) → 3-Oxodecanoyl-[acyl-carrier protein] + Acyl carrier protein + CO2 in the cytosol. 3-oxoacyl-[acyl-carrier-protein] synthase (n-C10:0) (EC 2.3.1.86), encoded by NC_012778_1_1617 or NC_012778_1_1621.
- 3-Oxodecanoyl-[acyl-carrier protein] + H+ + Nicotinamide adenine dinucleotide phosphate - reduced ⇌ (R)-3-Hydroxydecanoyl-[acyl-carrier protein] + Nicotinamide adenine dinucleotide phosphate in the cytosol. 3-oxoacyl-[acyl-carrier-protein] reductase (n-C10:0) (EC 2.3.1.86), encoded by NC_012778_1_1618 or NC_012778_1_334 or NC_012778_1_650.
- (R)-3-Hydroxydecanoyl-[acyl-carrier protein] → H2O + Trans-Dec-2-enoyl-[acyl-carrier protein] in the cytosol. 3-hydroxyacyl-[acyl-carrier-protein] dehydratase (n-C10:0) (EC 4.2.1.59), encoded by NC_012778_1_1616 or NC_012780_1_250.
- H+ + Nicotinamide adenine dinucleotide - reduced + Trans-Dec-2-enoyl-[acyl-carrier protein] → Decanoyl-ACP (n-C10:0ACP) + Nicotinamide adenine dinucleotide in the cytosol. Enoyl-[acyl-carrier-protein] reductase (NADH) (n-C10:0) (EC 2.3.1.-), encoded by NC_012778_1_1620.
- Decanoyl-ACP (n-C10:0ACP) + H+ + Malonyl-[acyl-carrier protein] → 3-Oxododecanoyl-[acyl-carrier protein] + Acyl carrier protein + CO2 in the cytosol. 3-oxoacyl-[acyl-carrier-protein] synthase (n-C12:0) (EC 2.3.1.86), encoded by NC_012778_1_1617 or NC_012778_1_1621.
- 3-Oxododecanoyl-[acyl-carrier protein] + H+ + Nicotinamide adenine dinucleotide phosphate - reduced ⇌ (R)-3-Hydroxydodecanoyl-[acyl-carrier protein] + Nicotinamide adenine dinucleotide phosphate in the cytosol. 3-oxoacyl-[acyl-carrier-protein] reductase (n-C12:0) (EC 2.3.1.86), encoded by NC_012778_1_1618 or NC_012778_1_334 or NC_012778_1_650.
- (R)-3-Hydroxydodecanoyl-[acyl-carrier protein] → H2O + Trans-Dodec-2-enoyl-[acyl-carrier protein] in the cytosol. 3-hydroxyacyl-[acyl-carrier-protein] dehydratase (n-C12:0) (EC 4.2.1.59), encoded by NC_012778_1_1616 or NC_012780_1_250.
- H+ + Nicotinamide adenine dinucleotide - reduced + Trans-Dodec-2-enoyl-[acyl-carrier protein] → Dodecanoyl-ACP (n-C12:0ACP) + Nicotinamide adenine dinucleotide in the cytosol. Enoyl-[acyl-carrier-protein] reductase (NADH) (n-C12:0) (EC 2.3.1.-), encoded by NC_012778_1_1620.
- Dodecanoyl-ACP (n-C12:0ACP) + H+ + Malonyl-[acyl-carrier protein] → 3-Oxotetradecanoyl-[acyl-carrier protein] + Acyl carrier protein + CO2 in the cytosol. 3-oxoacyl-[acyl-carrier-protein] synthase (n-C14:0) (EC 2.3.1.86), encoded by NC_012778_1_1617 or NC_012778_1_1621.
- 3-Oxotetradecanoyl-[acyl-carrier protein] + H+ + Nicotinamide adenine dinucleotide phosphate - reduced ⇌ (R)-3-Hydroxytetradecanoyl-[acyl-carrier protein] + Nicotinamide adenine dinucleotide phosphate in the cytosol. 3-oxoacyl-[acyl-carrier-protein] reductase (n-C14:0) (EC 2.3.1.86), encoded by NC_012778_1_1618 or NC_012778_1_334 or NC_012778_1_650.
- (R)-3-Hydroxytetradecanoyl-[acyl-carrier protein] → H2O + Trans-Tetradec-2-enoyl-[acyl-carrier protein] in the cytosol. 3-hydroxyacyl-[acyl-carrier-protein] dehydratase (n-C14:0) (EC 4.2.1.59), encoded by NC_012778_1_1616 or NC_012780_1_250.
- H+ + Nicotinamide adenine dinucleotide - reduced + Trans-Tetradec-2-enoyl-[acyl-carrier protein] → Myristoyl-ACP (n-C14:0ACP) + Nicotinamide adenine dinucleotide in the cytosol. Enoyl-[acyl-carrier-protein] reductase (NADH) (n-C14:0) (EC 2.3.1.-), encoded by NC_012778_1_1620.
- H+ + Malonyl-[acyl-carrier protein] + Myristoyl-ACP (n-C14:0ACP) → 3-Oxohexadecanoyl-[acyl-carrier protein] + Acyl carrier protein + CO2 in the cytosol. 3-oxoacyl-[acyl-carrier-protein] synthase (n-C16:0) (EC 2.3.1.86), encoded by NC_012778_1_1617 or NC_012778_1_1621.
- 3-Oxohexadecanoyl-[acyl-carrier protein] + H+ + Nicotinamide adenine dinucleotide phosphate - reduced ⇌ R-3-hydroxypalmitoyl-[acyl-carrier protein] + Nicotinamide adenine dinucleotide phosphate in the cytosol. 3-oxoacyl-[acyl-carrier-protein] reductase (n-C16:0) (EC 2.3.1.86), encoded by NC_012778_1_1618 or NC_012778_1_334 or NC_012778_1_650.
- R-3-hydroxypalmitoyl-[acyl-carrier protein] → H2O + Trans-Hexadec-2-enoyl-[acyl-carrier protein] in the cytosol. 3-hydroxyacyl-[acyl-carrier-protein] dehydratase (n-C16:0) (EC 4.2.1.59), encoded by NC_012778_1_1616 or NC_012780_1_250.
- H+ + Nicotinamide adenine dinucleotide - reduced + Trans-Hexadec-2-enoyl-[acyl-carrier protein] → Nicotinamide adenine dinucleotide + Palmitoyl-ACP (n-C16:0ACP) in the cytosol. Enoyl-[acyl-carrier-protein] reductase (NADH) (n-C16:0) (EC 1.3.1.9), encoded by NC_012778_1_1620.
- H+ + Malonyl-[acyl-carrier protein] + Palmitoyl-ACP (n-C16:0ACP) → 3-Oxooctadecanoyl-[acyl-carrier protein] + Acyl carrier protein + CO2 in the cytosol. 3-oxoacyl-[acyl-carrier-protein] synthase (n-C18:0) (EC 2.3.1.41), encoded by NC_012778_1_1617 or NC_012778_1_1621.
- 3-Oxooctadecanoyl-[acyl-carrier protein] + H+ + Nicotinamide adenine dinucleotide phosphate - reduced ⇌ (R)-3-Hydroxyoctadecanoyl-[acyl-carrier protein] + Nicotinamide adenine dinucleotide phosphate in the cytosol. 3-oxoacyl-[acyl-carrier-protein] reductase (n-C18:0) (EC 1.1.1.100), encoded by NC_012778_1_1618 or NC_012778_1_334 or NC_012778_1_650.
- (R)-3-Hydroxyoctadecanoyl-[acyl-carrier protein] → H2O + Trans-octadec-2-enoyl-[acyl-carrier protein] in the cytosol. 3-hydroxyacyl-[acyl-carrier-protein] dehydratase (n-C18:0) (EC 4.2.1.61), encoded by NC_012778_1_1616 or NC_012780_1_250.
- H+ + Nicotinamide adenine dinucleotide - reduced + Trans-octadec-2-enoyl-[acyl-carrier protein] → Nicotinamide adenine dinucleotide + Octadecanoyl-ACP (n-C18:0ACP) in the cytosol. Enoyl-[acyl-carrier-protein] reductase (NADH) (n-C18:0) (EC 1.3.1.9), encoded by NC_012778_1_1620.
- Acyl carrier protein + ATP + Tetradecanoate (n-C14:0) → AMP + Myristoyl-ACP (n-C14:0ACP) + Diphosphate in the cytosol. Acyl-[acyl-carrier-protein] synthetase (n-C14:0) (EC 6.2.1.20), encoded by NC_012778_1_1626.
- Acyl carrier protein + ATP + Tetradecenoate (n-C14:1) → AMP + Diphosphate + Cis-tetradec-7-enoyl-[acyl-carrier protein] (n-C14:1) in the cytosol. Acyl-[acyl-carrier-protein] synthetase  (n-C14:1) (EC 6.2.1.20), encoded by NC_012778_1_1626.
- H+ + Malonyl-[acyl-carrier protein] + Cis-tetradec-7-enoyl-[acyl-carrier protein] (n-C14:1) → 3-oxo-cis-palm-9-eoyl-[acyl-carrier protein] + Acyl carrier protein + CO2 in the cytosol. 3-oxoacyl-[acyl-carrier-protein] synthase (n-C16:1) (EC 2.3.1.41), encoded by NC_012778_1_1617 or NC_012778_1_1621.
- 3-oxo-cis-palm-9-eoyl-[acyl-carrier protein] + H+ + Nicotinamide adenine dinucleotide phosphate - reduced → (R)-3-hydroxy-cis-palm-9-eoyl-[acyl-carrier protein] + Nicotinamide adenine dinucleotide phosphate in the cytosol. 3-oxoacyl-[acyl-carrier-protein] reductase (n-C16:1) (EC 1.1.1.100), encoded by NC_012778_1_1618 or NC_012778_1_334 or NC_012778_1_650.
- (R)-3-hydroxy-cis-palm-9-eoyl-[acyl-carrier protein] → H2O + Trans-3-cis-9-palmitoleoyl-[acyl-carrier protein] in the cytosol. 3-hydroxyacyl-[acyl-carrier-protein] dehydratase (n-C16:1) (EC 4.2.1.61), encoded by NC_012778_1_1616 or NC_012780_1_250.
- H+ + Nicotinamide adenine dinucleotide - reduced + Trans-3-cis-9-palmitoleoyl-[acyl-carrier protein] → Cis-hexadec-9-enoyl-[acyl-carrier protein] (n-C16:1) + Nicotinamide adenine dinucleotide in the cytosol. Enoyl-[acyl-carrier-protein] reductase (NADH) (n-C16:1) (EC 1.3.1.9), encoded by NC_012778_1_1620.
- H+ + Cis-hexadec-9-enoyl-[acyl-carrier protein] (n-C16:1) + Malonyl-[acyl-carrier protein] → 3-oxo-cis-vacc-11-enoyl-[acyl-carrier protein] + Acyl carrier protein + CO2 in the cytosol. 3-oxoacyl-[acyl-carrier-protein] synthase (n-C18:1) (EC 2.3.1.179), encoded by NC_012778_1_1617 or NC_012778_1_1621.
- 3-oxo-cis-vacc-11-enoyl-[acyl-carrier protein] + H+ + Nicotinamide adenine dinucleotide phosphate - reduced → (R)-3-hydroxy-cis-vacc-11-enoyl-[acyl-carrier protein] + Nicotinamide adenine dinucleotide phosphate in the cytosol. 3-oxoacyl-[acyl-carrier-protein] reductase (n-C18:1) (EC 1.1.1.100), encoded by NC_012778_1_1618 or NC_012778_1_334 or NC_012778_1_650.
- (R)-3-hydroxy-cis-vacc-11-enoyl-[acyl-carrier protein] → H2O + Trans-3-cis-11-vacceoyl-[acyl-carrier protein] in the cytosol. 3-hydroxyacyl-[acyl-carrier-protein] dehydratase (n-C18:1) (EC 4.2.1.61), encoded by NC_012778_1_1616 or NC_012780_1_250.
- H+ + Nicotinamide adenine dinucleotide - reduced + Trans-3-cis-11-vacceoyl-[acyl-carrier protein] → Nicotinamide adenine dinucleotide + Cis-octadec-11-enoyl-[acyl-carrier protein] (n-C18:1) in the cytosol. Enoyl-[acyl-carrier-protein] reductase (NADH) (n-C18:1) (EC 1.3.1.9), encoded by NC_012778_1_1620.
- Acyl carrier protein + ATP + Hexadecanoate (n-C16:0) → AMP + Palmitoyl-ACP (n-C16:0ACP) + Diphosphate in the cytosol. Acyl-[acyl-carrier-protein] synthetase  (n-C16:0) (EC 6.2.1.20), encoded by NC_012778_1_1626.
- Acyl carrier protein + ATP + Hexadecenoate (n-C16:1) → AMP + Cis-hexadec-9-enoyl-[acyl-carrier protein] (n-C16:1) + Diphosphate in the cytosol. Acyl-[acyl-carrier-protein] synthetase  (n-C16:1), encoded by NC_012778_1_1626.
- Acyl carrier protein + ATP + Octadecenoate (n-C18:1) → AMP + Cis-octadec-11-enoyl-[acyl-carrier protein] (n-C18:1) + Diphosphate in the cytosol. Acyl-[acyl-carrier-protein] synthetase  (n-C18:1), encoded by NC_012778_1_1626.
- Acyl carrier protein + ATP + Octadecanoate (n-C18:0) → AMP + Octadecanoyl-ACP (n-C18:0ACP) + Diphosphate in the cytosol. Acyl-[acyl-carrier-protein] synthetase  (n-C18:0) (EC 6.2.1.20), encoded by NC_012778_1_1626.
- Acyl carrier protein + ATP + Dodecanoate (n-C12:0) → AMP + Dodecanoyl-ACP (n-C12:0ACP) + Diphosphate in the cytosol. Acyl-[acyl-carrier-protein] synthetase  (n-C12:0) (EC 6.2.1.), encoded by NC_012778_1_1626.
- Acyl carrier protein + ATP + Decanoate (n-C10:0) → AMP + Decanoyl-ACP (n-C10:0ACP) + Diphosphate in the cytosol. Acyl-[acyl-carrier-protein] synthetase  (n-C10:0) (EC 6.2.1.20), encoded by NC_012778_1_1626.
- Decanoyl-ACP (n-C10:0ACP) + H2O → Acyl carrier protein + Decanoate (n-C10:0) + H+ in the cytosol. Fatty-acyl-ACP hydrolase (EC 3.1.2.21), no gene assigned.
- Acyl carrier protein + ATP + Octanoate (n-C8:0) → AMP + Octanoyl-ACP (n-C8:0ACP) + Diphosphate in the cytosol. Acyl-[acyl-carrier-protein] synthetase  (n-C8:0) (EC 6.2.1.), encoded by NC_012778_1_1626.
- H2O + Octanoyl-ACP (n-C8:0ACP) → Acyl carrier protein + H+ + Octanoate (n-C8:0) in the cytosol. Fatty-acyl-ACP hydrolase (EC 3.1.2.21), no gene assigned.
- H2O + Cis-tetradec-7-enoyl-[acyl-carrier protein] (n-C14:1) → Acyl carrier protein + H+ + Tetradecenoate (n-C14:1) in the cytosol. Fatty-acyl-ACP hydrolase (EC 3.1.2.14), no gene assigned.
- Trans-Dec-2-enoyl-[acyl-carrier protein] ⇌ Cis-dec-3-enoyl-[acyl-carrier protein] (n-C10:1) in the cytosol. Trans-2-decenoyl-ACP isomerase, encoded by NC_012780_1_250.
- Cis-dec-3-enoyl-[acyl-carrier protein] (n-C10:1) + H+ + Malonyl-[acyl-carrier protein] → 3-oxo-cis-dodec-5-enoyl-[acyl-carrier protein] + Acyl carrier protein + CO2 in the cytosol. 3-oxoacyl-[acyl-carrier-protein] synthase (n-C12:1) (EC 2.3.1.41), encoded by NC_012778_1_1617 or NC_012778_1_1621.
- 3-oxo-cis-dodec-5-enoyl-[acyl-carrier protein] + H+ + Nicotinamide adenine dinucleotide phosphate - reduced → (R)-3-hydroxy-cis-dodec-5-enoyl-[acyl-carrier protein] + Nicotinamide adenine dinucleotide phosphate in the cytosol. 3-oxoacyl-[acyl-carrier-protein] reductase (n-C12:1) (EC 1.1.1.100), encoded by NC_012778_1_1618 or NC_012778_1_334 or NC_012778_1_650.
- (R)-3-hydroxy-cis-dodec-5-enoyl-[acyl-carrier protein] → H2O + Trans-3-cis-5-dodecenoyl-[acyl-carrier protein] in the cytosol. 3-hydroxyacyl-[acyl-carrier-protein] dehydratase (n-C12:1) (EC 4.2.1.61), encoded by NC_012778_1_1616 or NC_012780_1_250.
- H+ + Nicotinamide adenine dinucleotide - reduced + Trans-3-cis-5-dodecenoyl-[acyl-carrier protein] → Cis-dodec-5-enoyl-[acyl-carrier protein] (n-C12:1) + Nicotinamide adenine dinucleotide in the cytosol. Enoyl-[acyl-carrier-protein] reductase (NADH) (n-C12:1) (EC 1.3.1.9), encoded by NC_012778_1_1620.
- Cis-dodec-5-enoyl-[acyl-carrier protein] (n-C12:1) + H+ + Malonyl-[acyl-carrier protein] → 3-oxo-cis-myristol-7-eoyl-[acyl-carrier protein] + Acyl carrier protein + CO2 in the cytosol. 3-oxoacyl-[acyl-carrier-protein] synthase (n-C14:1) (EC 2.3.1.41), encoded by NC_012778_1_1617 or NC_012778_1_1621.
- 3-oxo-cis-myristol-7-eoyl-[acyl-carrier protein] + H+ + Nicotinamide adenine dinucleotide phosphate - reduced → (R)-3-hydroxy-cis-myristol-7-eoyl-[acyl-carrier protein] + Nicotinamide adenine dinucleotide phosphate in the cytosol. 3-oxoacyl-[acyl-carrier-protein] reductase (n-C14:1) (EC 1.1.1.100), encoded by NC_012778_1_1618 or NC_012778_1_334 or NC_012778_1_650.
- (R)-3-hydroxy-cis-myristol-7-eoyl-[acyl-carrier protein] → H2O + Trans-3-cis-7-myristoleoyl-[acyl-carrier protein] in the cytosol. 3-hydroxyacyl-[acyl-carrier-protein] dehydratase (n-C14:1) (EC 4.2.1.61), encoded by NC_012778_1_1616 or NC_012780_1_250.
- H+ + Nicotinamide adenine dinucleotide - reduced + Trans-3-cis-7-myristoleoyl-[acyl-carrier protein] → Nicotinamide adenine dinucleotide + Cis-tetradec-7-enoyl-[acyl-carrier protein] (n-C14:1) in the cytosol. Enoyl-[acyl-carrier-protein] reductase (NADH) (n-C14:1) (EC 1.3.1.9), encoded by NC_012778_1_1620.
- 2 D-Alanine + ATP ⇌ ADP + D-Alanyl-D-alanine + H+ + Phosphate in the cytosol. D-alanine-D-alanine ligase (reversible) (EC 6.3.2.4), encoded by NC_012778_1_554.
- D-Alanyl-D-alanine + ATP + UDP-N-acetylmuramoyl-L-alanyl-D-gamma-glutamyl-meso-2,6-diaminopimelate → ADP + H+ + Phosphate + UDP-N-acetylmuramoyl-L-alanyl-D-glutamyl-meso-2,6-diaminopimeloyl-D-alanyl-D-alanine in the cytosol. UDP-N-acetylmuramoyl-L-alanyl-D-glutamyl-meso-2,6-diaminopimeloyl-D-alanyl-D-alanine synthetase (EC 6.3.2.10), encoded by NC_012778_1_556.
- Undecaprenyl phosphate + UDP-N-acetylmuramoyl-L-alanyl-D-glutamyl-meso-2,6-diaminopimeloyl-D-alanyl-D-alanine → Undecaprenyl-diphospho-N-acetylmuramoyl-L-alanyl-D-glutamyl-meso-2,6-diaminopimeloyl-D-alanyl-D-alanine + UMP in the cytosol. Phospho-N-acetylmuramoyl-pentapeptide-transferase (meso-2,6-diaminopimelate) (EC 2.7.8.13), encoded by NC_012778_1_1921.
- UDP-N-acetyl-D-glucosamine + Undecaprenyl-diphospho-N-acetylmuramoyl-L-alanyl-D-glutamyl-meso-2,6-diaminopimeloyl-D-alanyl-D-alanine → H+ + Undecaprenyl-diphospho-N-acetylmuramoyl-(N-acetylglucosamine)-L-ala-D-glu-meso-2,6-diaminopimeloyl-D-ala-D-ala + UDP in the cytosol. UDP-N-acetylglucosamine-N-acetylmuramyl-(pentapeptide)pyrophosphoryl-undecaprenol N-acetylglucosamine transferase (EC 2.4.1.227), encoded by NC_012778_1_42.
- Undecaprenyl-diphospho-N-acetylmuramoyl-(N-acetylglucosamine)-L-ala-D-glu-meso-2,6-diaminopimeloyl-D-ala-D-ala [cytosol] ⇌ Undecaprenyl-diphospho-N-acetylmuramoyl-(N-acetylglucosamine)-L-ala-D-glu-meso-2,6-diaminopimeloyl-D-ala-D-ala [extracellular space]. PBP substrate translocator, no gene assigned.
- Two linked disacharide pentapeptide murein units (uncrosslinked, middle of chain) + Undecaprenyl-diphospho-N-acetylmuramoyl-(N-acetylglucosamine)-L-ala-D-glu-meso-2,6-diaminopimeloyl-D-ala-D-ala → H+ + Three linked disacharide pentapeptide murein units (uncrosslinked, middle of chain) + Undecaprenyl diphosphate in the extracellular space. Murein polymerizing transglycosylase 2 (three linked units), encoded by NC_012778_1_1501.
- Three linked disacharide pentapeptide murein units (uncrosslinked, middle of chain) → 2 D-Alanine + Three disacharide linked murein units (pentapeptide crosslinked tetrapeptide (A2pm->D-ala) tetrapeptide corsslinked tetrapeptide (A2pm->D-ala)) (middle of chain) in the extracellular space. Murein crosslinking transpeptidase 1A:(A2pm->D-ala) (periplasm), encoded by NC_012778_1_1501.
- H2O + Three disacharide linked murein units (pentapeptide crosslinked tetrapeptide (A2pm->D-ala) tetrapeptide corsslinked tetrapeptide (A2pm->D-ala)) (middle of chain) → D-Alanine + Three disacharide linked murein units (tetrapeptide crosslinked tetrapeptide (A2pm->D-ala) & tetrapeptide corsslinked tetrapeptide (A2pm->D-ala)) (middle of chain) in the extracellular space. Murein D,D-carboxypeptidase (murein5px4px4p) (periplasm) (EC 3.4.16.4), encoded by NC_012778_1_1373 or NC_012778_1_1916.
- 2 Undecaprenyl-diphospho-N-acetylmuramoyl-(N-acetylglucosamine)-L-ala-D-glu-meso-2,6-diaminopimeloyl-D-ala-D-ala → 2 H+ + Two linked disacharide pentapeptide murein units (uncrosslinked, middle of chain) + 2 Undecaprenyl diphosphate in the extracellular space. Murein polymerizing transglycosylase, encoded by NC_012778_1_1501.
- Two linked disacharide pentapeptide murein units (uncrosslinked, middle of chain) → D-Alanine + Two disacharide linked murein units, pentapeptide crosslinked tetrapeptide (A2pm->D-ala) (middle of chain) in the extracellular space. Murein crosslinking transpeptidase 1A:(A2pm->D-ala) (periplasm), encoded by NC_012778_1_1501.
- H2O + Two disacharide linked murein units, pentapeptide crosslinked tetrapeptide (A2pm->D-ala) (middle of chain) → D-Alanine + Two disacharide linked murein units, tetrapeptide corsslinked tetrapeptide (A2pm->D-ala) (middle of chain) in the extracellular space. Murein D,D-carboxypeptidase (murein5px4p) (periplasm) (EC 3.4.16.4), encoded by NC_012778_1_1373 or NC_012778_1_1916.
- Two linked disacharide pentapeptide murein units (uncrosslinked, middle of chain) → D-Alanyl-D-alanine + Two disacharide linked murein units, pentapeptide corsslinked tripeptide (A2pm->A2pm) (middle of chain) in the extracellular space. Murein crosslinking transpeptidase 1B:(A2pm->A2pm) (periplasm), encoded by NC_012778_1_1501.
- H2O + Two linked disacharide pentapeptide murein units (uncrosslinked, middle of chain) → D-Alanine + Two linked disacharide pentapeptide and tetrapeptide murein units (uncrosslinked, middle of chain) in the extracellular space. Murein D,D-carboxypeptidase (murein5p5p) (periplasm) (EC 3.4.16.4), encoded by NC_012778_1_1373 or NC_012778_1_1916.
- H2O + Two linked disacharide pentapeptide and tetrapeptide murein units (uncrosslinked, middle of chain) → D-Alanine + Two linked disacharide tetrapeptide murein units (uncrosslinked, middle of chain) in the extracellular space. Murein D,D-carboxypeptidase (murein5p4p) (periplasm) (EC 3.4.16.4), encoded by NC_012778_1_1373 or NC_012778_1_1916.
- Ethanolamine → Acetaldehyde + Ammonium in the cytosol. Ethanolamine ammonia-lyase (EC 4.3.1.7), no gene assigned.
- ATP [cytosol] + Coenzyme A [cytosol] + Decanoate (n-C10:0) [periplasm] + H+ [periplasm] → AMP [cytosol] + Decanoyl-CoA (n-C10:0CoA) [cytosol] + H+ [cytosol] + Diphosphate [cytosol]. Fatty-acid-CoA ligase (decanoate transport via vectoral Co-A coupling), encoded by NC_012778_1_1794 or NC_012780_1_294.
- Decanoyl-CoA (n-C10:0CoA) + H2O → Coenzyme A + Decanoate (n-C10:0) + H+ in the cytosol. Fatty-acid-CoA thioesterase (decanoate) (EC 3.1.2.2), no gene assigned.
- ATP [cytosol] + Coenzyme A [cytosol] + Dodecanoate (n-C12:0) [periplasm] + H+ [periplasm] → AMP [cytosol] + Dodecanoyl-CoA (n-C12:0CoA) [cytosol] + H+ [cytosol] + Diphosphate [cytosol]. Fatty-acid-CoA ligase (dodecanoate transport via vectoral Co-A coupling), encoded by NC_012778_1_1794 or NC_012780_1_294.
- Dodecanoyl-CoA (n-C12:0CoA) + H2O → Coenzyme A + Dodecanoate (n-C12:0) + H+ in the cytosol. Fatty-acid-CoA thioesterase (dodecanoate) (EC 3.1.2.2), no gene assigned.
- ATP [cytosol] + Coenzyme A [cytosol] + H+ [periplasm] + Tetradecanoate (n-C14:0) [periplasm] → AMP [cytosol] + H+ [cytosol] + Diphosphate [cytosol] + Tetradecanoyl-CoA (n-C14:0CoA) [cytosol]. Fatty-acid-CoA ligase (tetradecanoate transport via vectoral Co-A coupling), encoded by NC_012778_1_1794 or NC_012780_1_294.
- H2O + Tetradecanoyl-CoA (n-C14:0CoA) → Coenzyme A + H+ + Tetradecanoate (n-C14:0) in the cytosol. Fatty-acid-CoA thioesterase (tetradecanoate) (EC 3.1.2.2), no gene assigned.
- ATP [cytosol] + Coenzyme A [cytosol] + H+ [periplasm] + Tetradecenoate (n-C14:1) [periplasm] → AMP [cytosol] + H+ [cytosol] + Diphosphate [cytosol] + Tetradecenoyl-CoA (n-C14:1CoA) [cytosol]. Fatty-acid-CoA ligase (tetradecenoate transport via vectoral Co-A coupling), encoded by NC_012778_1_1794 or NC_012780_1_294.
- H2O + Tetradecenoyl-CoA (n-C14:1CoA) → Coenzyme A + H+ + Tetradecenoate (n-C14:1) in the cytosol. Fatty-acid-CoA thioesterase (tetradecenoate), no gene assigned.
- ATP [cytosol] + Coenzyme A [cytosol] + H+ [periplasm] + Hexadecanoate (n-C16:0) [periplasm] → AMP [cytosol] + H+ [cytosol] + Palmitoyl-CoA (n-C16:0CoA) [cytosol] + Diphosphate [cytosol]. Fatty-acid-CoA ligase (hexadecanoate transport via vectoral Co-A coupling), encoded by NC_012778_1_1794 or NC_012780_1_294.
- H2O + Palmitoyl-CoA (n-C16:0CoA) → Coenzyme A + H+ + Hexadecanoate (n-C16:0) in the cytosol. Fatty-acid-CoA thioesterase (hexadecanoate) (EC 3.1.2.22), no gene assigned.
- ATP [cytosol] + Coenzyme A [cytosol] + H+ [periplasm] + Hexadecenoate (n-C16:1) [periplasm] → AMP [cytosol] + H+ [cytosol] + Hexadecenoyl-CoA (n-C16:1CoA) [cytosol] + Diphosphate [cytosol]. Fatty-acid-CoA ligase (hexadecenoate transport via vectoral Co-A coupling), encoded by NC_012778_1_1794 or NC_012780_1_294.
- H2O + Hexadecenoyl-CoA (n-C16:1CoA) → Coenzyme A + H+ + Hexadecenoate (n-C16:1) in the cytosol. Fatty-acid-CoA thioesterase (hexadecenoate), no gene assigned.
- ATP [cytosol] + Coenzyme A [cytosol] + H+ [periplasm] + Octadecanoate (n-C18:0) [periplasm] → AMP [cytosol] + H+ [cytosol] + Diphosphate [cytosol] + Stearoyl-CoA (n-C18:0CoA) [cytosol]. Fatty-acid-CoA ligase (octadecanoate transport via vectoral Co-A coupling), encoded by NC_012778_1_1794 or NC_012780_1_294.
- H2O + Stearoyl-CoA (n-C18:0CoA) → Coenzyme A + H+ + Octadecanoate (n-C18:0) in the cytosol. Fatty-acid-CoA thioesterase (octadecanoate) (EC 3.1.2.2), no gene assigned.
- ATP [cytosol] + Coenzyme A [cytosol] + H+ [periplasm] + Octadecenoate (n-C18:1) [periplasm] → AMP [cytosol] + H+ [cytosol] + Octadecenoyl-CoA (n-C18:1CoA) [cytosol] + Diphosphate [cytosol]. Fatty-acid-CoA ligase (octadecenoate transport via vectoral Co-A coupling), encoded by NC_012778_1_1794 or NC_012780_1_294.
- H2O + Octadecenoyl-CoA (n-C18:1CoA) → Coenzyme A + H+ + Octadecenoate (n-C18:1) in the cytosol. Fatty-acid-CoA thioesterase (octadecenoate), no gene assigned.
- ATP [cytosol] + Coenzyme A [cytosol] + H+ [periplasm] + Hexanoate (n-C6:0) [periplasm] → AMP [cytosol] + H+ [cytosol] + Hexanoyl-CoA (n-C6:0CoA) [cytosol] + Diphosphate [cytosol]. Fatty-acid-CoA ligase (hexanoate transport via vectoral Co-A coupling), encoded by NC_012778_1_1794 or NC_012780_1_294.
- H2O + Hexanoyl-CoA (n-C6:0CoA) → Coenzyme A + H+ + Hexanoate (n-C6:0) in the cytosol. Fatty-acid-CoA thioesterase (hexanoate), no gene assigned.
- ATP [cytosol] + Coenzyme A [cytosol] + H+ [periplasm] + Octanoate (n-C8:0) [periplasm] → AMP [cytosol] + H+ [cytosol] + Octanoyl-CoA (n-C8:0CoA) [cytosol] + Diphosphate [cytosol]. Fatty-acid-CoA ligase (octanoate transport via vectoral Co-A coupling), encoded by NC_012778_1_1794 or NC_012780_1_294.
- H2O + Octanoyl-CoA (n-C8:0CoA) → Coenzyme A + H+ + Octanoate (n-C8:0) in the cytosol. Fatty-acid-CoA thioesterase (octanoate), no gene assigned.
- Acetyl-CoA + D-Glucosamine 1-phosphate → N-Acetyl-D-glucosamine 1-phosphate + Coenzyme A + H+ in the cytosol. Glucosamine-1-phosphate N-acetyltransferase (EC 2.3.1.157), encoded by NC_012778_1_1168 or NC_012778_1_98.
- N-Acetyl-D-glucosamine 1-phosphate + H+ + UTP → Diphosphate + UDP-N-acetyl-D-glucosamine in the cytosol. UDP-N-acetylglucosamine diphosphorylase (EC 2.7.7.23), encoded by NC_012778_1_1168 or NC_012778_1_98 or NC_012780_1_384.
- Phosphoenolpyruvate + UDP-N-acetyl-D-glucosamine → Phosphate + UDP-N-acetyl-3-O-(1-carboxyvinyl)-D-glucosamine in the cytosol. UDP-N-acetylglucosamine 1-carboxyvinyltransferase (EC 2.5.1.7), encoded by NC_012778_1_59.
- H+ + Nicotinamide adenine dinucleotide phosphate - reduced + UDP-N-acetyl-3-O-(1-carboxyvinyl)-D-glucosamine → Nicotinamide adenine dinucleotide phosphate + UDP-N-acetylmuramate in the cytosol. UDP-N-acetylenolpyruvoylglucosamine reductase (EC 1.3.1.98), encoded by NC_012778_1_1875.
- L-Alanine + ATP + UDP-N-acetylmuramate → ADP + H+ + Phosphate + UDP-N-acetylmuramoyl-L-alanine in the cytosol. UDP-N-acetylmuramoyl-L-alanine synthetase (EC 6.3.2.8), encoded by NC_012778_1_1804.
- ATP + D-Glutamate + UDP-N-acetylmuramoyl-L-alanine → ADP + H+ + Phosphate + UDP-N-acetylmuramoyl-L-alanyl-D-glutamate in the cytosol. UDP-N-acetylmuramoyl-L-alanyl-D-glutamate synthetase (EC 6.3.2.9), encoded by NC_012778_1_673.
- Meso-2,6-Diaminoheptanedioate + ATP + UDP-N-acetylmuramoyl-L-alanyl-D-glutamate → ADP + H+ + Phosphate + UDP-N-acetylmuramoyl-L-alanyl-D-gamma-glutamyl-meso-2,6-diaminopimelate in the cytosol. UDP-N-acetylmuramoyl-L-alanyl-D-glutamyl-meso-2,6-diaminopimelate synthetase (EC 6.3.2.13), encoded by NC_012778_1_656.
- CTP + D-Glucose 1-phosphate + H+ ⇌ Diphosphate + CDP-glucose in the cytosol. Alpha-D-glucose cytidylyltransferase (EC 2.7.7.33), encoded by NC_012778_1_96.
- CDP-glucose → H2O + CDP-4-dehydro-6-deoxy-D-glucose in the cytosol. CDP glucose 4 6 dehydratase (EC 4.2.1.45), no gene assigned.
- H+ + Nicotinamide adenine dinucleotide - reduced + CDP-4-dehydro-6-deoxy-D-glucose → H2O + Nicotinamide adenine dinucleotide + CDP-4-dehydro-3-6-dideoxy-D-glucose in the cytosol. CDP 4 dehydro 6 deoxyglucose reductase, no gene assigned.
- H+ + Nicotinamide adenine dinucleotide - reduced + CDP-4-dehydro-3-6-dideoxy-D-glucose → Nicotinamide adenine dinucleotide + CDP-abequose in the cytosol. CDP abequose synthase, no gene assigned.
- CDP-abequose + Undecaprenyl diphosphate galactose-rhamnose-mannose → CDP + H+ + Undecaprenyl diphosphate galactose-rhamnose-mannose-abequose in the cytosol. Abequosyl transferase, no gene assigned.
- Acetyl-CoA + Undecaprenyl diphosphate galactose-rhamnose-mannose-abequose → Coenzyme A + Undecaprenyl diphosphate galactose-rhamnose-mannose-abequose-acetyl in the cytosol. O-antigen Acetyl-Transferase, no gene assigned.
- DTTP + D-Glucose 1-phosphate + H+ → DTDPglucose + Diphosphate in the cytosol. Glucose-1-phosphate thymidylyltransferase (EC 2.7.7.24), encoded by NC_012778_1_76 or NC_012778_1_82.
- DTDPglucose → DTDP-4-dehydro-6-deoxy-D-glucose + H2O in the cytosol. DTDPglucose 4,6-dehydratase (EC 4.2.1.46), encoded by NC_012778_1_75 or NC_012778_1_83.
- DTDP-4-dehydro-6-deoxy-D-glucose → DTDP-4-dehydro-6-deoxy-L-mannose in the cytosol. DTDP-4-dehydrorhamnose 3,5-epimerase (EC 5.1.3.13), encoded by NC_012778_1_73.
- DTDP-4-dehydro-6-deoxy-L-mannose + H+ + Nicotinamide adenine dinucleotide phosphate - reduced → DTDP-L-rhamnose + Nicotinamide adenine dinucleotide phosphate in the cytosol. DTDP-4-dehydrorhamnose reductase (EC 1.1.1.133), encoded by NC_012778_1_74.
- DTDP-L-rhamnose + Undecaprenyl diphosphate galactose → DTDP + H+ + Undecaprenyl diphosphate galactose-rhamnose in the cytosol. Rhamnosyl transferase, no gene assigned.
- GDP-D-mannose + Undecaprenyl diphosphate galactose-rhamnose → GDP + H+ + Undecaprenyl diphosphate galactose-rhamnose-mannose in the cytosol. Mannosyl transferase, no gene assigned.
- D-Glucose 1-phosphate + H+ + UTP → Diphosphate + UDPglucose in the cytosol. UTP-glucose-1-phosphate uridylyltransferase (irreversible) (EC 2.7.7.9), encoded by NC_012778_1_96 or NC_012780_1_440.
- H2O + 2 Nicotinamide adenine dinucleotide + UDPglucose → 3 H+ + 2 Nicotinamide adenine dinucleotide - reduced + UDP-D-glucuronate in the cytosol. UDPglucose 6-dehydrogenase (EC 1.1.1.22), no gene assigned.
- D-Fructose 6-phosphate + L-Glutamine → D-Glucosamine 6-phosphate + L-Glutamate in the cytosol. Glutamine-fructose-6-phosphate transaminase (EC 2.6.1.16), encoded by NC_012778_1_1169.
- D-Glucosamine 1-phosphate ⇌ D-Glucosamine 6-phosphate in the cytosol. Phosphoglucosamine mutase (EC 5.4.2.10), encoded by NC_012778_1_141.
- D-Glutamate ⇌ L-Glutamate in the cytosol. Glutamate racemase (EC 5.1.1.3), encoded by NC_012778_1_1205.
- H2O + Two linked disacharide pentapeptide and tripeptide murein units (uncrosslinked, middle of chain) → D-Alanine + Two linked disacharide tetrapeptide and tripeptide murein units (uncrosslinked, middle of chain) in the extracellular space. Murein D,D-carboxypeptidase (murein5p3p) (periplasm) (EC 3.4.16.4), encoded by NC_012778_1_1373 or NC_012778_1_1916.
- H2O + Undecaprenyl diphosphate → H+ + Phosphate + Undecaprenyl phosphate in the cytosol. Undecaprenyl-diphosphatase, encoded by NC_012778_1_439 or NC_012778_1_565.
- 2 H+ + Undecaprenyl phosphate + UDPgalactose → UMP + Undecaprenyl diphosphate galactose in the cytosol. Undecaprenol-phosphate galactosephosphotransferase, no gene assigned.
- Undecaprenyl phosphate + Uridine 5''-diphospho-{beta}-4-deoxy-4-amino-L-arabinose → Undecaprenyl phosphate-4-amino-4-deoxy-L-arabinose + UDP in the cytosol. Undecaprenyl phosphate 4-amino-4-deoxy L-arabinose synthase, encoded by NC_012778_1_577.
- Undecaprenyl phosphate [extracellular space] → Undecaprenyl phosphate [cytosol]. Undecaprenyl phosphate transport (external to cytoplasm), no gene assigned.
- GDP-D-mannose + H2O → GDP + H+ + D-Mannose in the cytosol. GDP-mannose mannosyl hydrolase, no gene assigned.
- GDP-D-mannose + H2O → GMP + 2 H+ + D-Mannose 1-phosphate in the cytosol. GDP-mannose phyrophosphatase (EC 3.6.1.21), no gene assigned.
- GDP + H+ + D-Mannose 1-phosphate → GDP-D-mannose + Phosphate in the cytosol. Mannose-1-phosphate guanylyltransferase (GDP) (EC 2.7.7.22), encoded by NC_012778_1_138 or NC_012778_1_86.

Subsystem: Cell Envelope Biosynthesis